bin_010 (David-Lee86/min-com-choc): 8-amino-7-oxononanoate biosynthesis IV
Organism: an organism or community that the file does not name
5 reactions and 10 genes.

1. RXN-22027
   glutaryl-CoA + a malonyl-[acp] + H+ → a 3-oxopimeloyl-[acp] + CoA + CO2  (cytosol)

2. RXN-22026
   a 3-oxopimeloyl-[acp] + NADPH + H+ → a (3R)-3-hydroxypimeloyl-[acp] + NADP+  (cytosol)
   Genes: (bin_010_contig18_68030_68473_+) or (bin_010_contig18_67734_67916_+) or (bin_010_contig21_154028_154759_-)

3. RXN-22025
   a (3R)-3-hydroxypimeloyl-[acp] → a 2-enoyl-pimeloyl-[acp] + H2O  (cytosol)
   Genes: bin_010_contig13_155051_155527_+

4. RXN-22024
   a 2-enoyl-pimeloyl-[acp] + NADH + H+ → a pimeloyl-[acp] + NAD+  (cytosol)
   Genes: (bin_010_contig18_98499_99242_-) or (bin_010_contig18_121772_122176_-) or (bin_010_contig18_121177_121545_-)

5. RXN-11484
   a pimeloyl-[acp] + L-alanine + H+ → (8S)-8-amino-7-oxononanoate + CO2 + a soluble [acyl-carrier protein]  (cytosol)
   Genes: (bin_010_contig18_156523_157281_-) or (bin_010_contig18_156083_156448_-) or (bin_010_contig34_164753_165967_-)

Genes: bin_010_contig18_98499_99242_-, bin_010_contig18_121772_122176_-, bin_010_contig18_121177_121545_-, bin_010_contig13_155051_155527_+, bin_010_contig18_156523_157281_-, bin_010_contig18_156083_156448_-, bin_010_contig34_164753_165967_-, bin_010_contig18_68030_68473_+, bin_010_contig18_67734_67916_+, bin_010_contig21_154028_154759_-